# Fatty acid degradation - Streptococcus pyogenes MGAS15252 (serotype M59)
KEGG pathway stg00071
Organism: Streptococcus pyogenes MGAS15252 (serotype M59) (Prokaryotes > Bacteria > Bacilli > Streptococcus)
Derived from the reference map by orthology, which does not show that the pathway is active here.
Class: Metabolism > Lipid metabolism

[Reactions]
3-Oxohexanoyl-CoA <=> Butanoyl-CoA + Acetyl-CoA. Acetyl-CoA + Butanoyl-CoA <=> CoA + 3-Oxohexanoyl-CoA (R01177, EC 2.3.1.9). Catalysed by acetyl-CoA C-acetyltransferase: MGAS15252_0461, atoB.2 (MGAS15252_1240), atoB.1 (MGAS15252_0155).
Acetoacetyl-CoA <=> Acetyl-CoA. 2 Acetyl-CoA <=> CoA + Acetoacetyl-CoA (R00238, EC 2.3.1.9). Catalysed by acetyl-CoA C-acetyltransferase: MGAS15252_0461, atoB.2, atoB.1.
Hexadecanoic acid <=> Palmitoyl-CoA. ATP + Hexadecanoic acid + CoA <=> AMP + Palmitoyl-CoA + Diphosphate (R01280, EC 6.2.1.3). Catalysed by long-chain-fatty-acid---CoA ligase: MGAS15252_0462.
Primary alcohol <=> Aldehyde. Primary alcohol + NAD+ <=> Aldehyde + NADH + H+ (R00623, EC 1.1.1.1). Catalysed by acetaldehyde dehydrogenase / alcohol dehydrogenase: adhE (MGAS15252_0060); alcohol dehydrogenase, propanol-preferring: adhP (MGAS15252_0061).

[Modules complete in this genome]
beta-Oxidation, acyl-CoA synthesis (M00086)
